Cardiolipin Biosynthesis CL(i-16:0/i-16:0/20:0/a-21:0) (PW546238)

Organism: Mus musculus
Category: Metabolic
Propagated by homology from PW466951

Summary:
Cardiolipin (CL) is an important component of the inner mitochondrial membrane where it constitutes about 20% of the total lipid composition. It is essential for the optimal function of numerous enzymes that are involved in mitochondrial energy metabolism (Wikipedia). Cardiolipin biosynthesis occurs mainly in the mitochondria, but there also exists an alternative synthesis route for CDP-diacylglycerol that takes place in the endoplasmic reticulum. This second route may supplement this pathway. All membrane-localized enzymes are coloured dark green in the image. First, dihydroxyacetone phosphate (or glycerone phosphate) from glycolysis is used by the cytosolic enzyme glycerol-3-phosphate dehydrogenase [NAD(+)] to synthesize sn-glycerol 3-phosphate. Second, the mitochondrial outer membrane enzyme glycerol-3-phosphate acyltransferase esterifies an acyl-group to the sn-1 position of sn-glycerol 3-phosphate to form 1-acyl-sn-glycerol 3-phosphate (lysophosphatidic acid or LPA). Third, the enzyme 1-acyl-sn-glycerol-3-phosphate acyltransferase converts LPA into phosphatidic acid (PA or 1,2-diacyl-sn-glycerol 3-phosphate) by esterifying an acyl-group to the sn-2 position of the glycerol backbone. PA is then transferred to the inner mitochondrial membrane to continue cardiolipin synthesis. Fourth, magnesium-dependent phosphatidate cytidylyltransferase catalyzes the conversion of PA into CDP-diacylglycerol. Fifth, CDP-diacylglycerol--glycerol-3-phosphate 3-phosphatidyltransferase synthesizes phosphatidylglycerophosphate (PGP). Sixth, phosphatidylglycerophosphatase and protein-tyrosine phosphatase dephosphorylates PGP to form phosphatidylglycerol (PG). Last, cardiolipin synthase catalyzes the synthesis of cardiolipin by transferring a phosphatidyl group from a second CDP-diacylglycerol to PG. It requires a divalent metal cation cofactor.

Proteins:
Glycerol-3-phosphate dehydrogenase [NAD(+)], cytoplasmic (Gpd1, P13707); Glycerol-3-phosphate dehydrogenase [NAD(+)], cytoplasmic (Gpd1, Q5DTS5); 1-Acyl-sn-glycerol-3-phosphate acyltransferase epsilon (Agpat5, Q9D1E8); 1-acyl-sn-glycerol-3-phosphate acyltransferase epsilon (Agpat5, Q8CGN6); Phosphatidate cytidylyltransferase 2 (Cds2, Q99L43); Phosphatidate cytidylyltransferase 2 (Cds2, Q6NSU1); CDP-diacylglycerol--glycerol-3-phosphate 3-phosphatidyltransferase, mitochondrial (Pgs1, Q8BHF7); CDP-diacylglycerol--glycerol-3-phosphate 3-phosphatidyltransferase, mitochondrial (Pgs1, Q8R4R7); Phosphatidylglycerophosphatase and protein-tyrosine phosphatase 1 (Ptpmt1, Q66GT5); Phosphatidylglycerophosphatase and protein-tyrosine phosphatase 1 (Ptpmt1, Q9D622); Glycerol-3-phosphate acyltransferase; Cardiolipin synthase

Genes in the diagram:
Gpam, Crls1

Metabolites:
CDP-DG(i-16:0/i-16:0); Coenzyme A; Cytidine monophosphate; Cytidine triphosphate; Dihydroxyacetone phosphate; Glycerol 3-phosphate; Hydrogen Ion; Isohexadecanoyl-CoA; NAD; NADH; PG(16:0/16:0); Phosphate; Pyrophosphate; Water

Reactions among these elements:
1. Dihydroxyacetone phosphate + NADH => Glycerol 3-phosphate + NAD; catalyst: Glycerol-3-phosphate dehydrogenase [NAD(+)], cytoplasmic (Gpd1)